One subsystem of 657318.4 (emmamglass/PATHGENN), a genome-scale metabolic model of Agathobacter rectalis DSM 17629: 9 reactions and 10 genes.
The model file names no subsystems; reactions are grouped by the subsystem or pathway that their identifiers have in BiGG, VMH, KEGG or MetaCyc, so a group may be only a fragment of its pathway.
Identifiers like ert:EUR_13030 are KEGG genes, often of other species, which seem to stand in for this genome's matching genes.

reaction | equation | compartment | EC | gene rule | PMID
1-Deoxy-D-Xylulose-5-Phosphate Synthase | Pyruvate + H+ + Glyceraldehyde3-phosphate → 1-deoxy-D-xylulose5-phosphate + CO2 | cytosol | 2.2.1.7 | ert:EUR_13030 or ert:EUR_17800 | -
Hydroxyethylthiazole Kinase | 4-Methyl-5--2-hydroxyethyl-thiazole + ATP ⇌ 4-Methyl-5--2-phosphoethyl-thiazole + ADP + H+ | cytosol | 2.7.1.50 | ert:EUR_26080 | -
Tmp-Ppase | 4-Amino-2-methyl-5-diphosphomethylpyrimidine + H+ + 4-Methyl-5--2-phosphoethyl-thiazole ⇌ PPi + Thiamine phosphate | cytosol | 2.5.1.3 | ert:EUR_31270 or ert:EUR_26090 | -
Rxnqt-4191.D | Thiamine phosphate + H2O → Thiamin + Phosphate + H+ | cytosol | 3.1.3.-, 3.1.3.100, 3.1.3.2 | psuu:Psuf_007680 or ert:EUR_27860 | -
Thiamine Pyrophosphokinase | ATP + Thiamin ⇌ AMP + TPP + H+ | cytosol | 2.7.6.2 | ert:EUR_27880 | -
Thiamin Diphosphate Phosphohydrolase | H2O + TPP ⇌ Phosphate + H+ + Thiamine phosphate | cytosol | 3.6.1.15 | psuu:Psuf_007680 or ert:EUR_27860 | -
ATP:thiamin-phosphate phosphotransferase | ATP + Thiamine phosphate → ADP + TPP | cytosol | 2.7.4.16 | mzh:Mzhil_0285 | -
Hydroxymethylpyrimidine Kinase (Phosphorylating) | Toxopyrimidine + ATP ⇌ ADP + H+ + 4-Amino-5-phosphomethyl-2-methylpyrimidine | cytosol | 2.7.1.49 | ert:EUR_26100 | -
Hydroxymethylpyrimidine Phosphokinase | 4-Amino-5-phosphomethyl-2-methylpyrimidine + ATP ⇌ ADP + 4-Amino-2-methyl-5-diphosphomethylpyrimidine | cytosol | 2.7.4.7 | ert:EUR_26100 | -

Genes: ert:EUR_13030, ert:EUR_17800, psuu:Psuf_007680, ert:EUR_27860, ert:EUR_26080, ert:EUR_27880, ert:EUR_31270, ert:EUR_26090, mzh:Mzhil_0285, ert:EUR_26100

Subsystem: Thiamine metabolism